AGORA2 Bacillus atrophaeus BACI051 E: Bile acid metabolism
Organism: Bacillus atrophaeus BACI051 E
4 reactions and 15 genes.

reaction | equation | compartment | EC | gene rule | PMID
DHOCEHL: 7alpha,12alpha-dihydroxy-3-oxochol-4-enoate hydro-lyase | 7alpha,12alpha-Dihydroxy-3-oxochol-4-enoate ⇌ H2O + 12alpha-Hydroxy-3-oxochola-4,6-dienoate | cytosol | - | WP_013390661.1 | -
GDCABSHe: Glycodeoxycholate hydrolysis by bile salt hydrolase (EC 3.5.1.24) | Glycodeoxycholic Acid + H2O → deoxycholic acid + Glycine + H+ | extracellular space | - | BAC51E_RS11595 or WP_003325488.1 or WP_003325300.1 or WP_003327425.1 or BAC51E_RS06210 or WP_003327472.1 or BAC51E_RS02530 or BAC51E_RS12185 or WP_003326015.1 or BAC51E_RS13255 or WP_013390669.1 or WP_003328809.1 | -
HC01459OR: rxn03289 | 3alpha,7alpha,12alpha,24-Tetrahydroxy-5beta-cholestanoyl-CoA + NAD+ ⇌ 3alpha,7alpha,12alpha-trihydroxy-24-oxo-5beta-cholestan-26-oyl-CoA(4-) + H+ + NADH | cytosol | - | BAC51E_RS18865 or WP_003327006.1 | -
TDCABSHe: Taurodeoxycholate hydrolysis by bile salt hydrolase (EC 3.5.1.24) | H2O + Taurodeoxycholic acid → deoxycholic acid + Taurine | extracellular space | - | WP_003327425.1 or WP_003325300.1 or WP_003325488.1 or BAC51E_RS11595 or WP_003328809.1 or WP_013390669.1 or BAC51E_RS13255 or WP_003326015.1 or BAC51E_RS12185 or BAC51E_RS02530 or WP_003327472.1 or BAC51E_RS06210 | -

Genes: WP_013390661.1, BAC51E_RS11595, WP_003325488.1, WP_003325300.1, WP_003327425.1, BAC51E_RS06210, WP_003327472.1, BAC51E_RS02530, BAC51E_RS12185, WP_003326015.1, BAC51E_RS13255, WP_013390669.1, WP_003328809.1, BAC51E_RS18865, WP_003327006.1